One subsystem of AGORA2 Salmonella enterica subsp enterica serovar Newport str Levine 1, a genome-scale metabolic model of Salmonella enterica subsp enterica serovar Newport str Levine 1, version 2.01: 6 reactions and 4 genes.

reaction | equation | compartment | EC | gene rule | PMID
UDP-apiose:apigenin 7-O-beta-D-glucoside 2-O-beta-D-apiofuranosyltransferase | Apigenin 7-O-beta-D-glucoside + UDP-apiose ⇌ Apigenin 7-O-[beta-D-apiosyl-(1->2)-beta-D-glucoside] + H+ + UDP | cytosol | - | SEENLE01_RS18445 | -
arabinotriose arabinosidase, periplasmatic | Arabinotriose + 2 H2O → 3 L-arabinose | periplasm | - | - | -
ATP:L-arabinose 1-phosphotransferase | L-arabinose + ATP ⇌ ADP + beta-L-Arabinose 1-phosphate | cytosol | - | SEENLE01_RS23455 or WP_000143970.1 | -
a-galactosidase (melibiose) | H2O + Melibiose → D-Galactose + D-glucose | cytosol | 3.2.1.22 | SEENLE01_RS22185 | -
a-galactosidase (stachyose) | H2O + Stachyose ⇌ D-Galactose + Raffinose | cytosol | 3.2.1.22 | SEENLE01_RS22185 | -
Raffinose galactohydrolase | H2O + Raffinose → D-Galactose + Sucrose | cytosol | 3.2.1.22 | SEENLE01_RS22185 | -

Subsystem: Plant polysaccharide degradation